Ubiquinone and other terpenoid-quinone biosynthesis in Dehalococcoides mccartyi CG5
Subsystem of KBase model GCF_000830885.1, a genome-scale metabolic model of Dehalococcoides mccartyi CG5. It holds 12 reactions and 3 genes.
The model file names no subsystems; reactions are grouped by the subsystem or pathway that their identifiers have in BiGG, VMH, KEGG or MetaCyc, so a group may be only a fragment of its pathway.

1. rxn03397_c0, EC 2.1.1.201
   S-Adenosyl-L-methionine + 2-Octaprenyl-6-methoxy-1,4-benzoquinone => S-Adenosyl-homocysteine + H+ + 2-Octaprenyl-3-methyl-6-methoxy-1,4-benzoquinone  (cytosol)
   Genes: X794_RS01365 and X794_RS01370

2. 2-Octaprenyl-3-methyl-6-methoxy-1,4-benzoquinone ,NADPH2:oxygen oxidoreductase, EC 1.14.13.-
   NADPH + O2 + H+ + 2-Octaprenyl-3-methyl-6-methoxy-1,4-benzoquinone => H2O + NADP + 2-Octaprenyl-3-methyl-5-hydroxy-6-methoxy-1,4-benzoquinone  (cytosol)

3. 3-demethylubiquinone-9 3-o-methyltransferase, EC 2.1.1.64
   S-Adenosyl-L-methionine + 2-Octaprenyl-3-methyl-5-hydroxy-6-methoxy-1,4-benzoquinone => S-Adenosyl-homocysteine + H+ + Ubiquinone-8  (cytosol)

4. L-Tyrosine:2-oxoglutarate aminotransferase, EC 2.6.1.1, 2.6.1.5, 2.6.1.57
   2-Oxoglutarate + L-Tyrosine <=> L-Glutamate + p-hydroxyphenylpyruvate  (cytosol)
   Genes: X794_RS03630

5. rxn04674, EC 2.1.1.163
   S-Adenosyl-L-methionine + Demethylphylloquinone => S-Adenosyl-homocysteine + H+ + Vitamin K1  (cytosol)
   Genes: X794_RS01365 and X794_RS01370

6. S-adenosyl-L-methionine:3-(all-trans-octaprenyl)benzene-1,2-diol 2-O-methyltransferase, EC 2.1.1.222
   S-Adenosyl-L-methionine + 2-Octaprenyl-6-hydroxyphenol => S-Adenosyl-homocysteine + H+ + 2-Octaprenyl-6-methoxyphenol  (cytosol)

7. (1R,6R)-6-hydroxy-2-succinylcyclohexa-2,4-diene-1-carboxylate hydrolyase (2-succinylbenzoate-forming), EC 4.2.1.113
   SHCHC => H2O + Succinylbenzoate  (cytosol)

8. O-Succinylbenzoate:CoA ligase (AMP-forming), EC 6.2.1.26
   ATP + CoA + Succinylbenzoate => PPi + AMP + H+ + Succinylbenzoyl-CoA  (cytosol)

9. O-Succinylbenzoyl-CoA 1,4-dihydroxy-2-naphthoate-lyase, EC 4.1.3.36
   Succinylbenzoyl-CoA => CoA + 1-4-Dihydroxy-2-naphthoate  (cytosol)

10. all-trans-octaprenyl-diphosphate:4-hydroxybenzoate 3-octaprenyltransferase, EC 2.5.1.-, 2.5.1.39
   4-Hydroxybenzoate + Farnesylfarnesylgeraniol => PPi + H+ + 3-Octaprenyl-4-hydroxybenzoate  (cytosol)

11. 3-octaprenyl-4-hydroxybenzoate carboxy-lyase, EC 4.1.1.-
   H+ + 3-Octaprenyl-4-hydroxybenzoate => CO2 + 2-Octaprenylphenol  (cytosol)

12. Chorismate hydroxymutase, EC 5.4.4.2, 5.4.99.6
   Chorismate => Isochorismate  (cytosol)